AGORA2 Enterococcus faecalis TX1346: Bile acid metabolism
Organism: Enterococcus faecalis TX1346
3 reactions and 10 genes.

1. 7alpha,12alpha-dihydroxy-3-oxochol-4-enoate hydro-lyase (DHOCEHL)
   7alpha,12alpha-Dihydroxy-3-oxochol-4-enoate <=> H2O + 12alpha-Hydroxy-3-oxochola-4,6-dienoate  (cytosol)
   Genes: WP_002395211.1

2. Glycodeoxycholate hydrolysis by bile salt hydrolase (EC 3.5.1.24) (GDCABSHe)
   Glycodeoxycholic Acid + H2O => deoxycholic acid + Glycine + H+  (extracellular space)
   Genes: WP_002395536.1 or HMPREF9519_RS11815 or WP_002395224.1 or WP_025187864.1 or WP_002395768.1 or WP_002357562.1 or WP_002395721.1 or HMPREF9519_RS07040 or WP_002395089.1

3. Taurodeoxycholate hydrolysis by bile salt hydrolase (EC 3.5.1.24) (TDCABSHe)
   H2O + Taurodeoxycholic acid => deoxycholic acid + Taurine  (extracellular space)
   Genes: WP_002357562.1 or WP_002395721.1 or HMPREF9519_RS07040 or WP_002395089.1 or WP_002395536.1 or HMPREF9519_RS11815 or WP_002395224.1 or WP_025187864.1 or WP_002395768.1

Genes: WP_002395211.1, WP_002395536.1, HMPREF9519_RS11815, WP_002395224.1, WP_025187864.1, WP_002395768.1, WP_002357562.1, WP_002395721.1, HMPREF9519_RS07040, WP_002395089.1